Lactobacillus plantarum strain L31-1 (Tjmoutinho/Lactobacillus): genome-scale metabolic model of Lactiplantibacillus plantarum
File 1590.150.xml in the GitHub repository Tjmoutinho/Lactobacillus.

The model has 1104 reactions, 1151 metabolites and 657 genes. Metabolites by compartment: cytosol 1053, extracellular 98.
The model file names no subsystems; reactions are grouped by the subsystem or pathway that their identifiers have in BiGG, VMH, KEGG or MetaCyc, so a group may be only a fragment of its pathway.

Subsystems (reactions, genes):
- Reactions with no subsystem: 280, 245
- Transport: 108, 118
- Exchange and demand reactions: 99, 0
- Purine metabolism: 46, 39
- Pyrimidine metabolism: 42, 39
- Glycolysis / Gluconeogenesis: 22, 41
- Arginine and proline metabolism: 21, 17
- Glycine, serine and threonine metabolism: 21, 29
- Cysteine and methionine metabolism: 18, 18
- Fatty acid biosynthesis: 18, 5
- Amino sugar and nucleotide sugar metabolism: 16, 18
- Phenylalanine, tyrosine and tryptophan biosynthesis: 16, 15
- Porphyrin and chlorophyll metabolism: 16, 3
- Histidine metabolism: 15, 15
- Alanine, aspartate and glutamate metabolism: 14, 19
- Galactose metabolism: 14, 17
- Pentose phosphate pathway: 13, 18
- Pantothenate and CoA biosynthesis: 11, 8
- One carbon pool by folate: 11, 7
- Folate biosynthesis: 10, 8
- Pentose and glucuronate interconversions: 10, 12
- Glycerophospholipid metabolism: 10, 11
- Terpenoid backbone biosynthesis: 9, 12
- Pyruvate metabolism: 9, 19
- Fructose and mannose metabolism: 9, 12
- Starch and sucrose metabolism: 8, 13
- Propanoate metabolism: 8, 13
- Riboflavin metabolism: 8, 6
- Thiamine metabolism: 8, 7
- Nicotinate and nicotinamide metabolism: 8, 10
- Peptidoglycan biosynthesis: 7, 5
- Lysine biosynthesis: 7, 4
- Vitamin B6 metabolism: 7, 4
- Glyoxylate and dicarboxylate metabolism: 7, 7
- Naphthalene degradation: 7, 6
- Ubiquinone and other terpenoid-quinone biosynthesis: 7, 8
- Primary bile acid biosynthesis: 6, 4
- Anthocyanin biosynthesis: 6, 1
- Glutathione metabolism: 5, 5
- Sphingolipid metabolism: 4, 3
- beta-Alanine metabolism: 4, 4
- Atrazine degradation: 4, 3
- Geraniol degradation: 4, 2
- Steroid biosynthesis: 4, 1
- Retinol metabolism: 4, 6
- Carbon fixation in photosynthetic organisms: 4, 6
- Streptomycin biosynthesis: 4, 5
- Glycerolipid metabolism: 4, 9
- Methane metabolism: 3, 5
- Phenylalanine metabolism: 3, 4
- Phosphonate and phosphinate metabolism: 3, 3
- Taurine and hypotaurine metabolism: 3, 5
- Inositol phosphate metabolism: 3, 2
- Lysine degradation: 3, 2
- Aminobenzoate degradation: 3, 2
- Valine, leucine and isoleucine degradation: 3, 1
- superpathway of chorismate metabolism: 3, 2
- Drug metabolism - cytochrome P450: 3, 5
- Tryptophan metabolism: 3, 2
- D-Glutamine and D-glutamate metabolism: 3, 3
- Limonene and pinene degradation: 2, 1
- Arachidonic acid metabolism: 2, 1
- Ether lipid metabolism: 2, 1
- Polycyclic aromatic hydrocarbon degradation: 2, 1
- Chloroalkane and chloroalkene degradation: 2, 5
- Fatty Acid Degradation: 2, 5
- D-Alanine metabolism: 2, 2
- Carotenoid biosynthesis: 2, 2
- Glycosphingolipid biosynthesis - ganglio series: 2, 2
- Benzoate degradation: 2, 2
- Zeatin biosynthesis: 2, 1
- Drug metabolism - other enzymes: 2, 2
- Tyrosine metabolism: 2, 11
- Biosynthesis of siderophore group nonribosomal peptides: 1, 1
- S-adenosyl-L-methionine cycle I: 1, 1
- superpathway of purines degradation in plants: 1, 1
- homospermidine biosynthesis: 1, 1
- (aminomethyl)phosphonate degradation: 1, 1
- Tropane, piperidine and pyridine alkaloid biosynthesis: 1, 1
- 2-deoxy-D-glucose 6-phosphate degradation: 1, 1
- pyruvate fermentation to opines: 1, 1
- 2-O-alpha-mannosyl-D-glycerate degradation: 1, 1
- L-proline biosynthesis II (from arginine): 1, 4
- poly(ribitol phosphate) wall teichoic acid biosynthesis I (B. subtilis): 1, 2
- fructan biosynthesis: 1, 2
- glycerol degradation I: 1, 5
- citrate lyase activation: 1, 1
- Clavulanic acid biosynthesis: 1, 2
- Synthesis and degradation of ketone bodies: 1, 1
- Lipoic acid metabolism: 1, 2
- succinoglycan biosynthesis: 1, 2
- Flavone and flavonol biosynthesis: 1, 2
- Butanoate metabolism: 1, 1
- rubber biosynthesis: 1, 1
- Nitrogen metabolism: 1, 1
- sophoraflavanone G biosynthesis: 1, 1
- galactitol degradation: 1, 1
- glycerol degradation V: 1, 4
- heterolactic fermentation: 1, 2
- ATP biosynthesis: 1, 4
- Citrate cycle (TCA cycle): 1, 1
- Lipopolysaccharide biosynthesis: 1, 1
- superpathway of methylglyoxal degradation: 1, 2
- aerobic respiration I (cytochrome c): 1, 1
- dibenzothiophene desulfurization: 1, 3
- lactose degradation II: 1, 1
- Cyanoamino acid metabolism: 1, 1
- ophiobolin F biosynthesis: 1, 3
- Metabolism of xenobiotics by cytochrome P450: 1, 5
- Ascorbate and aldarate metabolism: 1, 1
- L-methionine salvage from L-homocysteine: 1, 1
- L-lysine biosynthesis V: 1, 1
- Sesquiterpenoid and triterpenoid biosynthesis: 1, 1
- Styrene degradation: 1, 1
- C5-Branched dibasic acid metabolism: 1, 1
- sedoheptulose bisphosphate bypass: 1, 3
- pentose phosphate pathway (oxidative branch) I: 1, 1
- superpathway of pentose and pentitol degradation: 1, 1
- superpathway of ergosterol biosynthesis I: 1, 0
- L-isoleucine degradation I: 1, 0
- enterobacterial common antigen biosynthesis: 1, 0
- L-leucine degradation I: 1, 0

Biomass reaction GramPositiveBiomass auto biomass: 41.2914 ATP + 0.00793966 NAD + 0.00793966 NADP + 0.00793966 CoA + 0.00793966 FAD + 0.00793966 Pyridoxal phosphate + 0.00793966 S-Adenosyl-L-methionine + 0.261005 L-Glutamate + 0.00793966 Heme + 0.00793966 Mn2+ + 0.409331 Glycine + 0.00793966 Zn2+ + 0.267561 L-Alanine + 0.0424026 GTP + 0.323695 L-Lysine + 0.148326 L-Aspartate + 0.00793966 GSH + 0.00793966 Sulfate + 0.193398 L-Arginine + 0.0261242 CTP + 0.261005 L-Glutamine + 0.216753 L-Serine + 0.00793966 TPP + 0.00793966 Cu2+ + 0.113498 L-Methionine + 0.0282247 UTP + 0.00793966 Ca2+ + 0.0544956 L-Tryptophan + 0.176189 L-Phenylalanine + 41.257 H+ + 0.11104 L-Tyrosine + 0.056954 L-Cysteine + 0.00793966 Tetrahydrofolate + 0.00793966 Cl- + 0.34746 L-Leucine + 0.0149156 dATP + 0.00793966 Putrescine + 0.0819482 L-Histidine + 0.161028 L-Proline + 0.148326 L-Asparagine + 0.00793966 Co2+ + 0.307716 L-Valine + 0.186842 L-Threonine + 0.00793966 Calomide + 0.00793966 10-Formyltetrahydrofolate + 0.00793966 K+ + 0.00793966 Riboflavin + 0.0119593 dGTP + 0.00793966 Mg + 0.00793966 Spermidine + 0.270429 L-Isoleucine + 0.00793966 5-Methyltetrahydrofolate + 0.0119593 dCTP + 0.0149156 TTP + 0.00793966 Siroheme + 0.00180606 Bactoprenyl diphosphate + 0.00793966 Fe2+ + 0.00793966 fe3 + 0.00180606 tcam + 0.00793966 ACP + 0.00793966 2-Demethylmenaquinone 8 + 0.00793966 Menaquinone 8 + 0.00858713 phosphatidylethanolamine dioctadecanoyl + 0.00858713 Phosphatidylglycerol dioctadecanoyl + 0.00793966 Ubiquinone-8 + 0.00180606 Peptidoglycan polymer (n subunits) + 0.00180606 glycerol teichoic acid (n=45), linked, unsubstituted + 0.00180606 glycerol teichoic acid (n=45), linked, D-ala substituted + 0.00180606 glycerol teichoic acid (n=45), linked, glucose substituted + 0.00858713 Diisoheptadecanoylphosphatidylethanolamine + 0.00858713 Dianteisoheptadecanoylphosphatidylethanolamine + 0.00858713 Diisoheptadecanoylphosphatidylglycerol + 0.00858713 Dianteisoheptadecanoylphosphatidylglycerol + 0.00180606 Stearoyllipoteichoic acid (n=24), linked, unsubstituted + 0.00180606 Isoheptadecanoyllipoteichoic acid (n=24), linked, unsubstituted + 0.00180606 Anteisoheptadecanoyllipoteichoic acid (n=24), linked, unsubstituted + 0.00180606 Stearoyllipoteichoic acid (n=24), linked, glucose substituted + 0.00180606 Isoheptadecanoyllipoteichoic acid (n=24), linked, glucose substituted + 0.00180606 Anteisoheptadecanoyllipoteichoic acid (n=24), linked, glucose substituted + 0.00180606 Stearoyllipoteichoic acid (n=24), linked, N-acetyl-D-glucosamine + 0.00180606 Isoheptadecanoyllipoteichoic acid (n=24), linked, N-acetyl-D-glucosamine + 0.00180606 Anteisoheptadecanoyllipoteichoic acid (n=24), linked, N-acetyl-D-glucosamine + 0.00180606 Stearoyllipoteichoic acid (n=24), linked, D-alanine substituted + 0.00180606 Isoheptadecanoyllipoteichoic acid (n=24), linked, D-alanine substituted + 0.00180606 Anteisoheptadecanoyllipoteichoic acid (n=24), linked, D-alanine substituted + 0.00858713 Stearoylcardiolipin (B. subtilis) + 0.00858713 Isoheptadecanoylcardiolipin (B. subtilis) + 0.00858713 Anteisoheptadecanoylcardiolipin (B. subtilis) + Protein biosynthesis + DNA replication + RNA transcription => 45.354 H2O + 41.257 ADP + 41.2491 Phosphate + 0.184896 PPi + 0.00793966 Dimethylbenzimidazole + 0.00793966 Cobinamide + Biomass + 0.00793966 apo-ACP + 0.00722423 Peptidoglycan polymer (n-1 subunits)